CP026386 (sDiegoMart/coralme): TCA cycle
Organism: an organism or community that the file does not name
3 reactions and 5 genes.
The model file names no subsystems; reactions are grouped by the subsystem or pathway that their identifiers have in BiGG, VMH, KEGG or MetaCyc, so a group may be only a fragment of its pathway.

1. Pyruvate carboxylase (PC), EC 6.4.1.1
   ATP + Pyruvate + Bicarbonate => ADP + Phosphate + H+ + Oxaloacetate  (cytosol)
   Genes: G_PA14_71740 and G_PA14_71720
   Rhea 20844, 20845; KEGG R00344; MetaNetX MNXR102391

2. Pyruvate dehydrogenase (dihydrolipoamide dehydrogenase) reversible (PDHcr), EC 1.8.1.-, 1.8.1.4
   NAD+ + Dihydrolipoamide => H+ + NADH + Lipoamide  (cytosol)
   Genes: G_PA14_43970 or G_PA14_63850
   Rhea 33059, 33060; KEGG R01698; MetaNetX MNXR100066

3. Oxoglutarate dehydrogenase (lipoamide) (AKGDa), EC 1.2.4.2
   H+ + 2-Oxoglutarate + Lipoamide <=> CO2 + S Succinyldihydrolipoamide  (cytosol)
   Genes: G_PA14_44010
   MetaNetX MNXR95657